# Cardiolipin Biosynthesis CL(a-13:0/18:2(9Z,11Z)/a-17:0/i-17:0) (SMP0043386, PW044290)

Organism: Homo sapiens
Category: Metabolite Pathway / Disease

## Steps
1. NADH + Dihydroxyacetone phosphate + Hydrogen Ion => NAD + Glycerol 3-phosphate; catalysed by Glycerol-3-phosphate dehydrogenase [NAD(+)], cytoplasmic (GPD1)
2. Anteisotridecanoyl-CoA + Glycerol 3-phosphate => Coenzyme A + LPA(a-13:0/0:0); catalysed by Glycerol-3-phosphate acyltransferase 1, mitochondrial (GPAM)
3. LPA(a-13:0/0:0) + (9Z,11Z)-Octadecadienoyl-CoA => Coenzyme A + PA(a-13:0/18:2(9Z,11Z)); catalysed by 1-acyl-sn-glycerol-3-phosphate acyltransferase epsilon (AGPAT5)
4. Cytidine triphosphate + PA(a-13:0/18:2(9Z,11Z)) => CDP-DG(a-13:0/18:2(9Z,11Z)) + Pyrophosphate; catalysed by Phosphatidate cytidylyltransferase 2 (CDS2); EC 2.7.7.41
5. CDP-DG(a-13:0/18:2(9Z,11Z)) + Glycerol 3-phosphate => Cytidine monophosphate + PGP(a-13:0/18:2(9Z,11Z)); catalysed by CDP-diacylglycerol--glycerol-3-phosphate 3-phosphatidyltransferase, mitochondrial (PGS1); EC 2.7.8.5
6. Water + PGP(a-13:0/18:2(9Z,11Z)) => PG(a-13:0/18:2(9Z,11Z)) + Phosphate; catalysed by Phosphatidylglycerophosphatase and protein-tyrosine phosphatase 1 (PTPMT1)
7. PG(a-13:0/18:2(9Z,11Z)) + CDP-DG(a-17:0/i-17:0) => Cytidine monophosphate + CL(a-13:0/18:2(9Z,11Z)/a-17:0/i-17:0); catalysed by Cardiolipin synthase (CRLS1)

## Linked pathways
Glycolysis via Dihydroxyacetone phosphate

## Proteins
Phosphatidate cytidylyltransferase 2 (CDS2, O95674); Cardiolipin synthase (CRLS1, Q9UJA2); CDP-diacylglycerol--glycerol-3-phosphate 3-phosphatidyltransferase, mitochondrial (PGS1, Q32NB8); Glycerol-3-phosphate acyltransferase 1, mitochondrial (GPAM, Q9HCL2); Glycerol-3-phosphate dehydrogenase [NAD(+)], cytoplasmic (GPD1, P21695); Phosphatidylglycerophosphatase and protein-tyrosine phosphatase 1 (PTPMT1, Q8WUK0); 1-acyl-sn-glycerol-3-phosphate acyltransferase epsilon (AGPAT5, Q9NUQ2)

## Metabolites
(9Z,11Z)-Octadecadienoyl-CoA; Anteisotridecanoyl-CoA; CDP-DG(a-13:0/18:2(9Z,11Z)); CDP-DG(a-17:0/i-17:0); CL(a-13:0/18:2(9Z,11Z)/a-17:0/i-17:0); Coenzyme A; Cytidine monophosphate; Cytidine triphosphate; Dihydroxyacetone phosphate; Glycerol 3-phosphate; Hydrogen Ion; LPA(a-13:0/0:0); NAD; NADH; PA(a-13:0/18:2(9Z,11Z)); PG(a-13:0/18:2(9Z,11Z)); PGP(a-13:0/18:2(9Z,11Z)); Phosphate; Pyrophosphate; Water

## Summary
Cardiolipin (CL) is an important component of the inner mitochondrial membrane where it constitutes about 20% of the total lipid composition. It is essential for the optimal function of numerous enzymes that are involved in mitochondrial energy metabolism. (Wikipedia) Cardiolipin biosynthesis occurs mainly in the mitochondria, but there also exists an alternative synthesis route for CDP-diacylglycerol that takes place in the endoplasmic reticulum. This second route may supplement this pathway. All membrane-localized enzymes are coloured dark green in the image. First, dihydroxyacetone phosphate (or glycerone phosphate) from glycolysis is used by the cytosolic enzyme glycerol-3-phosphate dehydrogenase [NAD(+)] to synthesize sn-glycerol 3-phosphate. Second, the mitochondrial outer membrane enzyme glycerol-3-phosphate acyltransferase esterifies an acyl-group to the sn-1 position of sn-glycerol 3-phosphate to form 1-acyl-sn-glycerol 3-phosphate (lysophosphatidic acid or LPA). Third, the enzyme 1-acyl-sn-glycerol-3-phosphate acyltransferase converts LPA into phosphatidic acid (PA or 1,2-diacyl-sn-glycerol 3-phosphate) by esterifying an acyl-group to the sn-2 position of the glycerol backbone. PA is then transferred to the inner mitochondrial membrane to continue cardiolipin synthesis. Fourth, magnesium-dependent phosphatidate cytidylyltransferase catalyzes the conversion of PA into CDP-diacylglycerol. Fifth, CDP-diacylglycerol--glycerol-3-phosphate 3-phosphatidyltransferase synthesizes phosphatidylglycerophosphate (PGP). Sixth, phosphatidylglycerophosphatase and protein-tyrosine phosphatase dephosphorylates PGP to form phosphatidylglycerol (PG). Last, cardiolipin synthase catalyzes the synthesis of cardiolipin by transferring a phosphatidyl group from a second CDP-diacylglycerol to PG. It requires a divalent metal cation cofactor. Newly synthesized cardiolipins undergo remodeling, a process carried out by the enzyme tafazzin. A mutated tafazzin gene disrupts this post-synthetic remodeling and causes Barth syndrome (BTHS), an X-linked human disease (PMID: 16973164). BTHS patients seem to lack acyl specificity and consequently, many potential cardiolipin species can exist (PMID: 16226238).

## References
PMID 16678169, PMID 21173190, PMID 22409430, PMID 18238778, PMID 16460752, PMID 24549054, PMID 7772607, PMID 14702039, PMID 17974005